One subsystem of Path2Models BMID000000142845, a genome-scale metabolic model of Marinobacter adhaerens (strain HP15): 24 reactions and 14 genes.
The model assigns no subsystems; reactions are grouped by the KEGG pathway of their KEGG reaction, so a group may be only a fragment of its pathway. Arrows are two-way because the pipeline did not curate directions.

reaction | equation | compartment | EC | gene rule | PMID
5,10-Methylenetetrahydrofolate:dUMP C-methyltransferase | (6R)-5,10-methylenetetrahydrofolate + dUMP <-> dTMP + dihydrofolate(2-) | intracellular | 2.1.1.45 | HP15_586 | -
5,6,7,8-tetrahydrofolate:NAD+ oxidoreductase | H(+) + NADH(2-) + dihydrofolate(2-) <-> (6S)-5,6,7,8-tetrahydrofolate + NAD(+) | intracellular | 1.5.1.3 | HP15_3719 or HP15_587 | -
dihydrofolate:NAD+ oxidoreductase | H(+) + NADH(2-) + folate <-> dihydrofolate(2-) + NAD(+) | intracellular | 1.5.1.3 | HP15_587 | -
5,6,7,8-tetrahydrofolate:NADP+ oxidoreductase | H(+) + dihydrofolate(2-) + NADPH <-> NADP(+) + (6S)-5,6,7,8-tetrahydrofolate | intracellular | 1.5.1.3 | HP15_3719 or HP15_587 | -
dihydrofolate:NADP+ oxidoreductase | H(+) + NADPH + folate <-> dihydrofolate(2-) + NADP(+) | intracellular | 1.5.1.3 | HP15_587 | -
5-methyltetrahydrofolate:NADP+ oxidoreductase | H(+) + (6R)-5,10-methylenetetrahydrofolate + NADPH <-> 5-methyltetrahydrofolate(2-) + NADP(+) | intracellular | 1.5.1.20, 1.7.99.5 | HP15_2917 | -
5-Methyltetrahydrofolate:L-homocysteine S-methyltransferase | L-methionine zwitterion + (6S)-5,6,7,8-tetrahydrofolate <-> homocysteine zwitterion + 5-methyltetrahydrofolate(2-) | intracellular | 2.1.1.13, 2.1.1.14 | HP15_1792 or HP15_457 | -
5-methyltetrahydrofolate:NAD+ oxidoreductase | H(+) + NADH(2-) + (6R)-5,10-methylenetetrahydrofolate <-> 5-methyltetrahydrofolate(2-) + NAD(+) | intracellular | 1.5.1.20 | HP15_2917 | -
5-methyltetrahydrofolate:ferredoxin oxidoreductase | 2 H(+) + 2 reduced ferredoxin + (6R)-5,10-methylenetetrahydrofolate <-> 2 oxidized ferredoxin + 5-methyltetrahydrofolate(2-) | intracellular | 1.5.7.1 | HP15_2917 | -
5,6,7,8-tetrahydrofolate:NAD+ oxidoreductase | 2 H(+) + 2 NADH(2-) + folate <-> (6S)-5,6,7,8-tetrahydrofolate + 2 NAD(+) | intracellular | 1.5.1.3 | HP15_587 | -
5,10-methylenetetrahydrofolate:NAD+ oxidoreductase | (6R)-5,10-methylenetetrahydrofolate + NAD(+) <-> NADH(2-) + (6R)-5,10-methenyltetrahydrofolate | intracellular | 1.5.1.15, 1.5.1.5 | HP15_2187 | -
R04326 | H2O + N(1)-(5-phospho-D-ribosyl)glycinamide(1-) + (6R)-5,10-methenyltetrahydrofolate <-> 2 H(+) + N(2)-formyl-N(1)-(5-phospho-D-ribosyl)glycinamide(2-) + (6S)-5,6,7,8-tetrahydrofolate | intracellular | 2.1.2.2 | HP15_1245 or HP15_1298 | -
10-Formyltetrahydrofolate:5'-phosphoribosylglycinamide formyltransferase | H(+) + N(2)-formyl-N(1)-(5-phospho-D-ribosyl)glycinamide(2-) + (6S)-5,6,7,8-tetrahydrofolate <-> 10-formyltetrahydrofolate(2-) + N(1)-(5-phospho-D-ribosyl)glycinamide(1-) | intracellular | 2.1.2.2 | HP15_1245 or HP15_1298 or HP15_3227 | -
10-Formyltetrahydrofolate:5'-phosphoribosyl-5-amino-4-imidazolecarboxamide formyltransferase | 10-formyltetrahydrofolate(2-) + 5-amino-1-(5-phospho-D-ribosyl)imidazole-4-carboxamide(2-) <-> 5-formamido-1-(5-phospho-D-ribosyl)imidazole-4-carboxamide(2-) + (6S)-5,6,7,8-tetrahydrofolate | intracellular | 2.1.2.3 | HP15_3227 or HP15_1245 or HP15_1298 | -
5,10-Methylenetetrahydrofolate:glycine hydroxymethyltransferase | (6R)-5,10-methylenetetrahydrofolate + H2O + glycine <-> L-serine + (6S)-5,6,7,8-tetrahydrofolate | intracellular | 2.1.2.1 | HP15_489 | -
10-Formyltetrahydrofolate amidohydrolase | H2O + 10-formyltetrahydrofolate(2-) <-> H(+) + formate + (6S)-5,6,7,8-tetrahydrofolate | intracellular | 3.5.1.10 | HP15_1358 | -
Formate:tetrahydrofolate ligase (ADP-forming) | ATP + formate + (6S)-5,6,7,8-tetrahydrofolate <-> 10-formyltetrahydrofolate(2-) + ADP + phosphate | intracellular | 3.5.4.9, 6.3.4.3 | HP15_1245 or HP15_1298 or HP15_3227 | -
5,10-Methenyltetrahydrofolate 5-hydrolase (decyclizing) | H2O + (6R)-5,10-methenyltetrahydrofolate <-> H(+) + 10-formyltetrahydrofolate(2-) | intracellular | 3.5.4.9, 6.3.4.3 | HP15_2187 | -
10-Formyltetrahydrofolate:L-methionyl-tRNA N-formyltransferase | (6S)-5,6,7,8-tetrahydrofolate + N-formylmethionyl-tRNA(fMet) <-> 10-formyltetrahydrofolate(2-) + Met-tRNA(Met) | intracellular | 2.1.2.9 | HP15_3743 | -
5,6,7,8-tetrahydrofolate:NADP+ oxidoreductase | 2 H(+) + 2 NADPH + folate <-> 2 NADP(+) + (6S)-5,6,7,8-tetrahydrofolate | intracellular | 1.5.1.3 | HP15_587 | -
5,10-methylenetetrahydrofolate:NADP+ oxidoreductase | (6R)-5,10-methylenetetrahydrofolate + NADP(+) <-> (6R)-5,10-methenyltetrahydrofolate + NADPH | intracellular | 1.5.1.5 | HP15_2187 | -
5-Formyltetrahydrofolate cyclo-ligase (ADP-forming) | H(+) + ATP + 5-Formyltetrahydrofolate <-> H(+) + (6R)-5,10-methenyltetrahydrofolate + ADP + phosphate | intracellular | 6.3.3.2 | HP15_3211 | -
5,10-Methylenetetrahydrofolate:D-alanine 2-hydroxymethyltransferase | D-alanine zwitterion + (6R)-5,10-methylenetetrahydrofolate + H2O <-> 2-methylserine zwitterion + (6S)-5,6,7,8-tetrahydrofolate | intracellular | 2.1.2.7 | HP15_489 | -
S-aminomethyldihydrolipoylprotein:(6S)-tetrahydrofolate aminomethyltransferase (ammonia-forming) | NH4(+) + dihydrolipoylprotein + (6R)-5,10-methylenetetrahydrofolate <-> (6S)-5,6,7,8-tetrahydrofolate + S(8)-aminomethyldihydrolipoylprotein | intracellular | 2.1.2.10 | HP15_489 | -

Genes: HP15_1245, HP15_1298, HP15_3227, HP15_586, HP15_489, HP15_1792, HP15_457, HP15_1358, HP15_3719, HP15_587, HP15_2917, HP15_2187, HP15_3211, HP15_3743

Subsystem: One carbon pool by folate